Transport in Lactobacillus helveticus
Subsystem of Lactobacillus helveticus strain Lh 23 (Tjmoutinho/Lactobacillus), a genome-scale metabolic model of Lactobacillus helveticus. It holds 92 reactions and 54 genes.
The model file names no subsystems; reactions are grouped by the subsystem or pathway that their identifiers have in BiGG, VMH, KEGG or MetaCyc, so a group may be only a fragment of its pathway.

- H2O [cytosol] + ATP [cytosol] + L-methionine R-oxide [extracellular] => ADP [cytosol] + Phosphate [cytosol] + H+ [cytosol] + L-methionine R-oxide [cytosol]. L-methionine R-oxide transport via ABC system, encoded by 1587__SBML_DOTSBML_DOT__peg.2117 and 1587__SBML_DOTSBML_DOT__peg.2119.
- H2O [cytosol] + ATP [cytosol] + Pb [cytosol] => ADP [cytosol] + Phosphate [cytosol] + H+ [cytosol] + Pb [extracellular]. Lead (Pb+2) ABC transporter, encoded by 1587__SBML_DOTSBML_DOT__peg.2196 or 1587__SBML_DOTSBML_DOT__peg.476.
- Glycine [extracellular] + H+ [extracellular] <=> Glycine [cytosol] + H+ [cytosol]. glycine transport in/out via proton symport (EC 2.A.3.1.-), encoded by 1587__SBML_DOTSBML_DOT__peg.2528 or 1587__SBML_DOTSBML_DOT__peg.759.
- H2O [cytosol] + ATP [cytosol] + L-alanylglycine [extracellular] => ADP [cytosol] + Phosphate [cytosol] + H+ [cytosol] + L-alanylglycine [cytosol]. oligopeptide-transporting ATPase (EC 3.6.3.23, 3.A.1.5.-), encoded by (1587__SBML_DOTSBML_DOT__peg.266 or 1587__SBML_DOTSBML_DOT__peg.378) or (1587__SBML_DOTSBML_DOT__peg.264 or 1587__SBML_DOTSBML_DOT__peg.376) or (1587__SBML_DOTSBML_DOT__peg.265 or 1587__SBML_DOTSBML_DOT__peg.379) or (1587__SBML_DOTSBML_DOT__peg.1302 or 1587__SBML_DOTSBML_DOT__peg.1406 or 1587__SBML_DOTSBML_DOT__peg.260 or 1587__SBML_DOTSBML_DOT__peg.261 or 1587__SBML_DOTSBML_DOT__peg.374 or 1587__SBML_DOTSBML_DOT__peg.375).
- H2O [cytosol] + ATP [cytosol] + ala-L-Thr-L [extracellular] => ADP [cytosol] + Phosphate [cytosol] + H+ [cytosol] + ala-L-Thr-L [cytosol]. Dipeptide transport via ABC system (ala-thr) (EC 3.A.1.5.-), encoded by (1587__SBML_DOTSBML_DOT__peg.266 or 1587__SBML_DOTSBML_DOT__peg.378) or (1587__SBML_DOTSBML_DOT__peg.264 or 1587__SBML_DOTSBML_DOT__peg.376) or (1587__SBML_DOTSBML_DOT__peg.265 or 1587__SBML_DOTSBML_DOT__peg.379) or (1587__SBML_DOTSBML_DOT__peg.1302 or 1587__SBML_DOTSBML_DOT__peg.1406 or 1587__SBML_DOTSBML_DOT__peg.260 or 1587__SBML_DOTSBML_DOT__peg.261 or 1587__SBML_DOTSBML_DOT__peg.374 or 1587__SBML_DOTSBML_DOT__peg.375).
- H2O [cytosol] + ATP [cytosol] + ala-L-glu-L [extracellular] => ADP [cytosol] + Phosphate [cytosol] + H+ [cytosol] + ala-L-glu-L [cytosol]. Dipeptide transport via ABC system (ala-glu) (EC 3.A.1.5.-), encoded by (1587__SBML_DOTSBML_DOT__peg.266 or 1587__SBML_DOTSBML_DOT__peg.378) or (1587__SBML_DOTSBML_DOT__peg.264 or 1587__SBML_DOTSBML_DOT__peg.376) or (1587__SBML_DOTSBML_DOT__peg.265 or 1587__SBML_DOTSBML_DOT__peg.379) or (1587__SBML_DOTSBML_DOT__peg.1302 or 1587__SBML_DOTSBML_DOT__peg.1406 or 1587__SBML_DOTSBML_DOT__peg.260 or 1587__SBML_DOTSBML_DOT__peg.261 or 1587__SBML_DOTSBML_DOT__peg.374 or 1587__SBML_DOTSBML_DOT__peg.375).
- Phosphoenolpyruvate [cytosol] + Salicin [extracellular] <=> Pyruvate [cytosol] + Salicin-6P [cytosol]. salicin transport via PEP:Pyr PTS, encoded by 1587__SBML_DOTSBML_DOT__peg.1067 and 1587__SBML_DOTSBML_DOT__peg.2469 and 1587__SBML_DOTSBML_DOT__peg.2469 and 1587__SBML_DOTSBML_DOT__peg.2469.
- Phosphoenolpyruvate [cytosol] + GLUM [extracellular] <=> Pyruvate [cytosol] + D-Glucosamine phosphate [cytosol]. D-glucosamine transport via PEP:Pyr PTS, encoded by 1587__SBML_DOTSBML_DOT__peg.1067.
- Phosphoenolpyruvate [cytosol] + D-Fructose [extracellular] <=> Pyruvate [cytosol] + D-fructose-1-phosphate [cytosol]. D-fructose transport via PEP:Pyr PTS, encoded by 1587__SBML_DOTSBML_DOT__peg.1067 and 1587__SBML_DOTSBML_DOT__peg.1362 and 1587__SBML_DOTSBML_DOT__peg.1362 and 1587__SBML_DOTSBML_DOT__peg.1362.
- Phosphoenolpyruvate [cytosol] + D-Mannitol [extracellular] <=> Pyruvate [cytosol] + D-mannitol-1-phosphate [cytosol]. mannitol transport via PEP:Pyr PTS, encoded by 1587__SBML_DOTSBML_DOT__peg.1067.
- Phosphoenolpyruvate [cytosol] + Maltose [extracellular] <=> Pyruvate [cytosol] + maltose-6-phosphate [cytosol]. maltose transport via PEP:Pyr PTS, encoded by 1587__SBML_DOTSBML_DOT__peg.1067.
- Phosphoenolpyruvate [cytosol] + Sucrose [extracellular] <=> Pyruvate [cytosol] + 6-Phosphosucrose [cytosol]. sucrose transport via PEP:Pyr PTS, encoded by 1587__SBML_DOTSBML_DOT__peg.1067 and 1587__SBML_DOTSBML_DOT__peg.1220 and 1587__SBML_DOTSBML_DOT__peg.1220.
- Phosphoenolpyruvate [cytosol] + Dulcose [extracellular] <=> Pyruvate [cytosol] + Galactitol 1-phosphate [cytosol]. Galactitol transport via PEP:Pyr PTS, encoded by 1587__SBML_DOTSBML_DOT__peg.1067.
- Phosphoenolpyruvate [cytosol] + N-Acetyl-D-glucosamine [extracellular] <=> Pyruvate [cytosol] + N-Acetyl-D-glucosamine 6-phosphate [cytosol]. N-Acetyl-D-glucosamine transport via PEP:Pyr PTS, encoded by 1587__SBML_DOTSBML_DOT__peg.1067.
- Phosphoenolpyruvate [cytosol] + Ursin [extracellular] <=> Pyruvate [cytosol] + Arbutin-6P [cytosol]. arbutin transport via PEP:Pyr PTS, encoded by 1587__SBML_DOTSBML_DOT__peg.1067 and 1587__SBML_DOTSBML_DOT__peg.2469 and 1587__SBML_DOTSBML_DOT__peg.2469 and 1587__SBML_DOTSBML_DOT__peg.2469.
- Phosphoenolpyruvate [cytosol] + Sorbitol [extracellular] <=> Pyruvate [cytosol] + Sorbitol 6-phosphate [cytosol]. D-sorbitol transport via PEP:Pyr PTS, encoded by 1587__SBML_DOTSBML_DOT__peg.1067.
- Phosphoenolpyruvate [cytosol] + D-Mannose [extracellular] <=> Pyruvate [cytosol] + D-mannose-6-phosphate [cytosol]. D-mannose transport via PEP:Pyr PTS, encoded by 1587__SBML_DOTSBML_DOT__peg.2523 or (1587__SBML_DOTSBML_DOT__peg.1067 and 1587__SBML_DOTSBML_DOT__peg.2521 and 1587__SBML_DOTSBML_DOT__peg.2521 and 1587__SBML_DOTSBML_DOT__peg.2522).
- D-Glucose [extracellular] + Phosphoenolpyruvate [cytosol] <=> Pyruvate [cytosol] + D-glucose-6-phosphate [cytosol]. D-glucose transport via PEP:Pyr PTS, encoded by 1587__SBML_DOTSBML_DOT__peg.1067.
- Phosphoenolpyruvate [cytosol] + TRHL [extracellular] <=> Pyruvate [cytosol] + Trehalose 6-phosphate [cytosol]. trehalose transport via PEP:Pyr PTS, encoded by 1587__SBML_DOTSBML_DOT__peg.1067 and 1587__SBML_DOTSBML_DOT__peg.486 and 1587__SBML_DOTSBML_DOT__peg.486.
- Phosphoenolpyruvate [cytosol] + CELB [extracellular] <=> Pyruvate [cytosol] + cellobiose 6-phoshate [cytosol]. cellobiose transport via PEP:Pyr PTS, encoded by 1587__SBML_DOTSBML_DOT__peg.1832 or 1587__SBML_DOTSBML_DOT__peg.243 or 1587__SBML_DOTSBML_DOT__peg.46.
- H2O [cytosol] + ATP [cytosol] + Cd2+ [cytosol] => ADP [cytosol] + Phosphate [cytosol] + H+ [cytosol] + Cd2+ [extracellular]. Cadmium-translocating P-type ATPase (EC 3.6.3.3, 3.6.3.46, 3.A.3.-.-), encoded by 1587__SBML_DOTSBML_DOT__peg.2196 or 1587__SBML_DOTSBML_DOT__peg.476.
- H2O [cytosol] + ATP [cytosol] + Glycerol-3-phosphate [extracellular] => ADP [cytosol] + Phosphate [cytosol] + H+ [cytosol] + Glycerol-3-phosphate [cytosol]. ATP phosphohydrolase (glycerol-3-phosphate-importing) (EC 3.6.3.20, 7.6.2.j), encoded by 1587__SBML_DOTSBML_DOT__peg.971 or 1587__SBML_DOTSBML_DOT__peg.969.
- H2O [cytosol] => H2O [extracellular]. H2Ot5, no gene assigned.
- H2O [cytosol] + ATP [cytosol] + Cys-Gly [extracellular] => ADP [cytosol] + Phosphate [cytosol] + H+ [cytosol] + Cys-Gly [cytosol]. oligopeptide-transporting ATPase (EC 3.6.3.23, 3.A.1.5.-), encoded by (1587__SBML_DOTSBML_DOT__peg.266 or 1587__SBML_DOTSBML_DOT__peg.378) or (1587__SBML_DOTSBML_DOT__peg.264 or 1587__SBML_DOTSBML_DOT__peg.376) or (1587__SBML_DOTSBML_DOT__peg.265 or 1587__SBML_DOTSBML_DOT__peg.379) or (1587__SBML_DOTSBML_DOT__peg.1302 or 1587__SBML_DOTSBML_DOT__peg.1406 or 1587__SBML_DOTSBML_DOT__peg.260 or 1587__SBML_DOTSBML_DOT__peg.261 or 1587__SBML_DOTSBML_DOT__peg.374 or 1587__SBML_DOTSBML_DOT__peg.375).
- NH3 [extracellular] <=> NH3 [cytosol]. Ammonia transport via diffusion, encoded by 1587__SBML_DOTSBML_DOT__peg.1425.
- H2O [cytosol] + ATP [cytosol] + Gly-Met [extracellular] => ADP [cytosol] + Phosphate [cytosol] + H+ [cytosol] + Gly-Met [cytosol]. oligopeptide-transporting ATPase (EC 3.6.3.23, 3.A.1.5.-), encoded by (1587__SBML_DOTSBML_DOT__peg.266 or 1587__SBML_DOTSBML_DOT__peg.378) or (1587__SBML_DOTSBML_DOT__peg.264 or 1587__SBML_DOTSBML_DOT__peg.376) or (1587__SBML_DOTSBML_DOT__peg.265 or 1587__SBML_DOTSBML_DOT__peg.379) or (1587__SBML_DOTSBML_DOT__peg.1302 or 1587__SBML_DOTSBML_DOT__peg.1406 or 1587__SBML_DOTSBML_DOT__peg.260 or 1587__SBML_DOTSBML_DOT__peg.261 or 1587__SBML_DOTSBML_DOT__peg.374 or 1587__SBML_DOTSBML_DOT__peg.375).
- H2O [cytosol] + ATP [cytosol] + Phosphate [extracellular] <=> ADP [cytosol] + 2 Phosphate [cytosol] + H+ [cytosol]. phosphate-transporting ATPase (EC 3.6.3.27, 3.A.1.7.-, 7.3.2.1), encoded by (1587__SBML_DOTSBML_DOT__peg.218 or 1587__SBML_DOTSBML_DOT__peg.219) and 1587__SBML_DOTSBML_DOT__peg.220 and 1587__SBML_DOTSBML_DOT__peg.221 and 1587__SBML_DOTSBML_DOT__peg.222.
- H2O [cytosol] + ATP [cytosol] + L-Methionine [extracellular] => ADP [cytosol] + Phosphate [cytosol] + L-Methionine [cytosol] + H+ [cytosol]. nonpolar-amino-acid-transporting ATPase (EC 3.6.3.22), encoded by 1587__SBML_DOTSBML_DOT__peg.2117 and 1587__SBML_DOTSBML_DOT__peg.2119.
- H2O [cytosol] + ATP [cytosol] + Zn2+ [extracellular] => ADP [cytosol] + Phosphate [cytosol] + Zn2+ [cytosol] + H+ [cytosol]. zinc transport via ABC system (EC 3.A.1.15.-, 7.2.2.s), encoded by 1587__SBML_DOTSBML_DOT__peg.1365.
- H2O [cytosol] + ATP [cytosol] + ala-L-asp-L [extracellular] => ADP [cytosol] + Phosphate [cytosol] + H+ [cytosol] + ala-L-asp-L [cytosol]. oligopeptide-transporting ATPase (EC 3.6.3.23, 3.A.1.5.-), encoded by (1587__SBML_DOTSBML_DOT__peg.266 or 1587__SBML_DOTSBML_DOT__peg.378) or (1587__SBML_DOTSBML_DOT__peg.264 or 1587__SBML_DOTSBML_DOT__peg.376) or (1587__SBML_DOTSBML_DOT__peg.265 or 1587__SBML_DOTSBML_DOT__peg.379) or (1587__SBML_DOTSBML_DOT__peg.1302 or 1587__SBML_DOTSBML_DOT__peg.1406 or 1587__SBML_DOTSBML_DOT__peg.260 or 1587__SBML_DOTSBML_DOT__peg.261 or 1587__SBML_DOTSBML_DOT__peg.374 or 1587__SBML_DOTSBML_DOT__peg.375).
- H2O [cytosol] + ATP [cytosol] + Gly-Phe [extracellular] => ADP [cytosol] + Phosphate [cytosol] + H+ [cytosol] + Gly-Phe [cytosol]. Gly-Phe ABC transporters (EC 3.A.1.5.-), encoded by (1587__SBML_DOTSBML_DOT__peg.266 or 1587__SBML_DOTSBML_DOT__peg.378) or (1587__SBML_DOTSBML_DOT__peg.264 or 1587__SBML_DOTSBML_DOT__peg.376) or (1587__SBML_DOTSBML_DOT__peg.265 or 1587__SBML_DOTSBML_DOT__peg.379) or (1587__SBML_DOTSBML_DOT__peg.1302 or 1587__SBML_DOTSBML_DOT__peg.1406 or 1587__SBML_DOTSBML_DOT__peg.260 or 1587__SBML_DOTSBML_DOT__peg.261 or 1587__SBML_DOTSBML_DOT__peg.374 or 1587__SBML_DOTSBML_DOT__peg.375).
- H+ [extracellular] + D-Serine [extracellular] <=> H+ [cytosol] + D-Serine [cytosol]. D-serine transport via proton symport (EC 2.A.3.1.-), encoded by 1587__SBML_DOTSBML_DOT__peg.2528 or 1587__SBML_DOTSBML_DOT__peg.759.
- L-Serine [extracellular] + H+ [extracellular] <=> L-Serine [cytosol] + H+ [cytosol]. SERt2 (EC 2.A.42.-.-), encoded by 1587__SBML_DOTSBML_DOT__peg.2528 or 1587__SBML_DOTSBML_DOT__peg.759.
- H2O [cytosol] + ATP [cytosol] + D-Methionine [extracellular] => ADP [cytosol] + Phosphate [cytosol] + H+ [cytosol] + D-Methionine [cytosol]. D-methionine transport via ABC system (EC 7.4.2.j), encoded by 1587__SBML_DOTSBML_DOT__peg.2117 and 1587__SBML_DOTSBML_DOT__peg.2119.
- H2O [cytosol] + ATP [cytosol] + Gly-Cys [extracellular] => ADP [cytosol] + Phosphate [cytosol] + H+ [cytosol] + Gly-Cys [cytosol]. Gly-Cys ABC transporters (EC 3.A.1.5.-), encoded by (1587__SBML_DOTSBML_DOT__peg.266 or 1587__SBML_DOTSBML_DOT__peg.378) or (1587__SBML_DOTSBML_DOT__peg.264 or 1587__SBML_DOTSBML_DOT__peg.376) or (1587__SBML_DOTSBML_DOT__peg.265 or 1587__SBML_DOTSBML_DOT__peg.379) or (1587__SBML_DOTSBML_DOT__peg.1302 or 1587__SBML_DOTSBML_DOT__peg.1406 or 1587__SBML_DOTSBML_DOT__peg.260 or 1587__SBML_DOTSBML_DOT__peg.261 or 1587__SBML_DOTSBML_DOT__peg.374 or 1587__SBML_DOTSBML_DOT__peg.375).
- H+ [extracellular] + XAN [extracellular] <=> H+ [cytosol] + XAN [cytosol]. Xanthine ion-coupled transport (EC 2.A.40.-.-), encoded by 1587__SBML_DOTSBML_DOT__peg.1057.
- H2O [cytosol] + ATP [cytosol] + Gly-Gln [extracellular] => ADP [cytosol] + Phosphate [cytosol] + H+ [cytosol] + Gly-Gln [cytosol]. oligopeptide-transporting ATPase (EC 3.6.3.23, 3.A.1.5.-), encoded by (1587__SBML_DOTSBML_DOT__peg.266 or 1587__SBML_DOTSBML_DOT__peg.378) or (1587__SBML_DOTSBML_DOT__peg.264 or 1587__SBML_DOTSBML_DOT__peg.376) or (1587__SBML_DOTSBML_DOT__peg.265 or 1587__SBML_DOTSBML_DOT__peg.379) or (1587__SBML_DOTSBML_DOT__peg.1302 or 1587__SBML_DOTSBML_DOT__peg.1406 or 1587__SBML_DOTSBML_DOT__peg.260 or 1587__SBML_DOTSBML_DOT__peg.261 or 1587__SBML_DOTSBML_DOT__peg.374 or 1587__SBML_DOTSBML_DOT__peg.375).
- H+ [extracellular] + Riboflavin [extracellular] <=> H+ [cytosol] + Riboflavin [cytosol]. riboflavin transport in via proton symport, encoded by 1587__SBML_DOTSBML_DOT__peg.1974.
- H2O [cytosol] + ATP [cytosol] + Amylotriose [extracellular] => ADP [cytosol] + Phosphate [cytosol] + H+ [cytosol] + Amylotriose [cytosol]. ATP phosphohydrolase (disaccharide-importing) (EC 3.6.3.18), encoded by 1587__SBML_DOTSBML_DOT__peg.324.
- H+ [extracellular] + D-Alanine [extracellular] <=> H+ [cytosol] + D-Alanine [cytosol]. D-alanine transport via proton symport (EC 2.A.3.1.-), encoded by (1587__SBML_DOTSBML_DOT__peg.2528 or 1587__SBML_DOTSBML_DOT__peg.759) or (1587__SBML_DOTSBML_DOT__peg.2528 or 1587__SBML_DOTSBML_DOT__peg.759).
- H2O [cytosol] + ATP [cytosol] + Maltose [extracellular] => ADP [cytosol] + Phosphate [cytosol] + H+ [cytosol] + Maltose [cytosol]. Maltose-ABC transport (EC 3.6.3.18, 3.6.3.19, 3.A.1.1.-), encoded by 1587__SBML_DOTSBML_DOT__peg.324.
- H2O [cytosol] + ATP [cytosol] + Gly-Tyr [extracellular] => ADP [cytosol] + Phosphate [cytosol] + H+ [cytosol] + Gly-Tyr [cytosol]. Gly-Try ABC transporters (EC 3.A.1.5.-), encoded by (1587__SBML_DOTSBML_DOT__peg.266 or 1587__SBML_DOTSBML_DOT__peg.378) or (1587__SBML_DOTSBML_DOT__peg.264 or 1587__SBML_DOTSBML_DOT__peg.376) or (1587__SBML_DOTSBML_DOT__peg.265 or 1587__SBML_DOTSBML_DOT__peg.379) or (1587__SBML_DOTSBML_DOT__peg.1302 or 1587__SBML_DOTSBML_DOT__peg.1406 or 1587__SBML_DOTSBML_DOT__peg.260 or 1587__SBML_DOTSBML_DOT__peg.261 or 1587__SBML_DOTSBML_DOT__peg.374 or 1587__SBML_DOTSBML_DOT__peg.375).
- H2O [cytosol] + ATP [cytosol] + fe3 [extracellular] => ADP [cytosol] + Phosphate [cytosol] + H+ [cytosol] + fe3 [cytosol]. ATP phosphohydrolase (ferric-ion-transporting) (EC 3.6.3.30, 7.2.2.e), no gene assigned.
- H+ [cytosol] + Na+ [extracellular] <=> H+ [extracellular] + Na+ [cytosol]. Proton sodium antiport, encoded by 1587__SBML_DOTSBML_DOT__peg.1344 or 1587__SBML_DOTSBML_DOT__peg.1344.
- Co2+ [cytosol] <=> Co2+ [extracellular]. cobalt transport in/out via permease (no H+), encoded by 1587__SBML_DOTSBML_DOT__peg.2096 or 1587__SBML_DOTSBML_DOT__peg.965 or 1587__SBML_DOTSBML_DOT__peg.966.
- H2O [cytosol] + ATP [cytosol] + L-Methionine S-oxide [extracellular] => ADP [cytosol] + Phosphate [cytosol] + H+ [cytosol] + L-Methionine S-oxide [cytosol]. L-methionine S-oxide transport via ABC system, encoded by 1587__SBML_DOTSBML_DOT__peg.2117 and 1587__SBML_DOTSBML_DOT__peg.2119.
- H2O [cytosol] + ATP [cytosol] + Hg2+ [cytosol] => ADP [cytosol] + Phosphate [cytosol] + H+ [cytosol] + Hg2+ [extracellular]. Mercury (Hg+2) ABC transporter, encoded by 1587__SBML_DOTSBML_DOT__peg.2196 or 1587__SBML_DOTSBML_DOT__peg.476.
- H2O [cytosol] + ATP [cytosol] + Ala-Leu [extracellular] => ADP [cytosol] + Phosphate [cytosol] + H+ [cytosol] + Ala-Leu [cytosol]. oligopeptide-transporting ATPase (EC 3.6.3.23, 3.A.1.5.-), encoded by (1587__SBML_DOTSBML_DOT__peg.266 or 1587__SBML_DOTSBML_DOT__peg.378) or (1587__SBML_DOTSBML_DOT__peg.264 or 1587__SBML_DOTSBML_DOT__peg.376) or (1587__SBML_DOTSBML_DOT__peg.265 or 1587__SBML_DOTSBML_DOT__peg.379) or (1587__SBML_DOTSBML_DOT__peg.1302 or 1587__SBML_DOTSBML_DOT__peg.1406 or 1587__SBML_DOTSBML_DOT__peg.260 or 1587__SBML_DOTSBML_DOT__peg.261 or 1587__SBML_DOTSBML_DOT__peg.374 or 1587__SBML_DOTSBML_DOT__peg.375).
- H2O [cytosol] + ATP [cytosol] + gly-asp-L [extracellular] => ADP [cytosol] + Phosphate [cytosol] + H+ [cytosol] + gly-asp-L [cytosol]. oligopeptide-transporting ATPase (EC 3.6.3.23), encoded by (1587__SBML_DOTSBML_DOT__peg.266 or 1587__SBML_DOTSBML_DOT__peg.378) or (1587__SBML_DOTSBML_DOT__peg.264 or 1587__SBML_DOTSBML_DOT__peg.376) or (1587__SBML_DOTSBML_DOT__peg.265 or 1587__SBML_DOTSBML_DOT__peg.379) or (1587__SBML_DOTSBML_DOT__peg.1302 or 1587__SBML_DOTSBML_DOT__peg.1406 or 1587__SBML_DOTSBML_DOT__peg.260 or 1587__SBML_DOTSBML_DOT__peg.261 or 1587__SBML_DOTSBML_DOT__peg.374 or 1587__SBML_DOTSBML_DOT__peg.375).
- H+ [extracellular] + HYXN [extracellular] <=> H+ [cytosol] + HYXN [cytosol]. Hypoxanthine ion-coupled transport, encoded by 1587__SBML_DOTSBML_DOT__peg.1250 or 1587__SBML_DOTSBML_DOT__peg.1457 or 1587__SBML_DOTSBML_DOT__peg.481.
- H2O [cytosol] + ATP [cytosol] + gly-pro-L [extracellular] => ADP [cytosol] + Phosphate [cytosol] + H+ [cytosol] + gly-pro-L [cytosol]. Dipeptide transport via ABC system (gly-pro-L) (EC 3.A.1.5.-), encoded by (1587__SBML_DOTSBML_DOT__peg.266 or 1587__SBML_DOTSBML_DOT__peg.378) or (1587__SBML_DOTSBML_DOT__peg.264 or 1587__SBML_DOTSBML_DOT__peg.376) or (1587__SBML_DOTSBML_DOT__peg.265 or 1587__SBML_DOTSBML_DOT__peg.379) or (1587__SBML_DOTSBML_DOT__peg.1302 or 1587__SBML_DOTSBML_DOT__peg.1406 or 1587__SBML_DOTSBML_DOT__peg.260 or 1587__SBML_DOTSBML_DOT__peg.261 or 1587__SBML_DOTSBML_DOT__peg.374 or 1587__SBML_DOTSBML_DOT__peg.375).
- H2O [cytosol] + ATP [cytosol] + Maltohexaose [extracellular] => ADP [cytosol] + Phosphate [cytosol] + H+ [cytosol] + Maltohexaose [cytosol]. maltohexaose transport via ABC system, encoded by 1587__SBML_DOTSBML_DOT__peg.324.
- H2O [cytosol] + ATP [cytosol] + Gly-Leu [extracellular] => ADP [cytosol] + Phosphate [cytosol] + H+ [cytosol] + Gly-Leu [cytosol]. Gly-Leu ABC transporters (EC 3.A.1.5.-), encoded by (1587__SBML_DOTSBML_DOT__peg.266 or 1587__SBML_DOTSBML_DOT__peg.378) or (1587__SBML_DOTSBML_DOT__peg.264 or 1587__SBML_DOTSBML_DOT__peg.376) or (1587__SBML_DOTSBML_DOT__peg.265 or 1587__SBML_DOTSBML_DOT__peg.379) or (1587__SBML_DOTSBML_DOT__peg.1302 or 1587__SBML_DOTSBML_DOT__peg.1406 or 1587__SBML_DOTSBML_DOT__peg.260 or 1587__SBML_DOTSBML_DOT__peg.261 or 1587__SBML_DOTSBML_DOT__peg.374 or 1587__SBML_DOTSBML_DOT__peg.375).
- H2O [cytosol] + ATP [cytosol] + BIOT [extracellular] => ADP [cytosol] + Phosphate [cytosol] + H+ [cytosol] + BIOT [cytosol]. Biotin ABC transporter, encoded by 1587__SBML_DOTSBML_DOT__peg.1699.
- O2 [extracellular] <=> O2 [cytosol]. O2 transport via diffusion, no gene assigned.
- H2O [cytosol] + ATP [cytosol] + gly-glu-L [extracellular] => ADP [cytosol] + Phosphate [cytosol] + H+ [cytosol] + gly-glu-L [cytosol]. Dipeptide transport via ABC system (gly-glu), encoded by (1587__SBML_DOTSBML_DOT__peg.266 or 1587__SBML_DOTSBML_DOT__peg.378) or (1587__SBML_DOTSBML_DOT__peg.264 or 1587__SBML_DOTSBML_DOT__peg.376) or (1587__SBML_DOTSBML_DOT__peg.265 or 1587__SBML_DOTSBML_DOT__peg.379) or (1587__SBML_DOTSBML_DOT__peg.1302 or 1587__SBML_DOTSBML_DOT__peg.1406 or 1587__SBML_DOTSBML_DOT__peg.260 or 1587__SBML_DOTSBML_DOT__peg.261 or 1587__SBML_DOTSBML_DOT__peg.374 or 1587__SBML_DOTSBML_DOT__peg.375).
- H2O [cytosol] + ATP [cytosol] + Ala-Gln [extracellular] => ADP [cytosol] + Phosphate [cytosol] + H+ [cytosol] + Ala-Gln [cytosol]. oligopeptide-transporting ATPase (EC 3.6.3.23, 3.A.1.5.-), encoded by (1587__SBML_DOTSBML_DOT__peg.266 or 1587__SBML_DOTSBML_DOT__peg.378) or (1587__SBML_DOTSBML_DOT__peg.264 or 1587__SBML_DOTSBML_DOT__peg.376) or (1587__SBML_DOTSBML_DOT__peg.265 or 1587__SBML_DOTSBML_DOT__peg.379) or (1587__SBML_DOTSBML_DOT__peg.1302 or 1587__SBML_DOTSBML_DOT__peg.1406 or 1587__SBML_DOTSBML_DOT__peg.260 or 1587__SBML_DOTSBML_DOT__peg.261 or 1587__SBML_DOTSBML_DOT__peg.374 or 1587__SBML_DOTSBML_DOT__peg.375).
- H+ [extracellular] + Uracil [extracellular] <=> H+ [cytosol] + Uracil [cytosol]. Uracil permease (EC 2.A.40.-.-), encoded by 1587__SBML_DOTSBML_DOT__peg.784.
- H2O [cytosol] + ATP [cytosol] + L-Glutamine [extracellular] => ADP [cytosol] + Phosphate [cytosol] + L-Glutamine [cytosol] + H+ [cytosol]. ATP phosphohydrolase (polar-amino-acid-importing) (EC 3.6.3.21, 7.4.2.1), encoded by 1587__SBML_DOTSBML_DOT__peg.799.
- H2O [cytosol] + ATP [cytosol] + met-L-ala-L [extracellular] => ADP [cytosol] + Phosphate [cytosol] + H+ [cytosol] + met-L-ala-L [cytosol]. Dipeptide transport via ABC system (met-ala) (EC 3.A.1.5.-), encoded by (1587__SBML_DOTSBML_DOT__peg.266 or 1587__SBML_DOTSBML_DOT__peg.378) or (1587__SBML_DOTSBML_DOT__peg.264 or 1587__SBML_DOTSBML_DOT__peg.376) or (1587__SBML_DOTSBML_DOT__peg.265 or 1587__SBML_DOTSBML_DOT__peg.379) or (1587__SBML_DOTSBML_DOT__peg.1302 or 1587__SBML_DOTSBML_DOT__peg.1406 or 1587__SBML_DOTSBML_DOT__peg.260 or 1587__SBML_DOTSBML_DOT__peg.261 or 1587__SBML_DOTSBML_DOT__peg.374 or 1587__SBML_DOTSBML_DOT__peg.375).
- H2O [cytosol] + ATP [cytosol] + gly-asn-L [extracellular] => ADP [cytosol] + Phosphate [cytosol] + H+ [cytosol] + gly-asn-L [cytosol]. Dipeptide transport via ABC system (gly-asn) (EC 3.A.1.5.-), encoded by (1587__SBML_DOTSBML_DOT__peg.266 or 1587__SBML_DOTSBML_DOT__peg.378) or (1587__SBML_DOTSBML_DOT__peg.264 or 1587__SBML_DOTSBML_DOT__peg.376) or (1587__SBML_DOTSBML_DOT__peg.265 or 1587__SBML_DOTSBML_DOT__peg.379) or (1587__SBML_DOTSBML_DOT__peg.1302 or 1587__SBML_DOTSBML_DOT__peg.1406 or 1587__SBML_DOTSBML_DOT__peg.260 or 1587__SBML_DOTSBML_DOT__peg.261 or 1587__SBML_DOTSBML_DOT__peg.374 or 1587__SBML_DOTSBML_DOT__peg.375).
- K+ [extracellular] <=> K+ [cytosol]. Potassium uptake (EC 1.A.1.-.-), encoded by 1587__SBML_DOTSBML_DOT__peg.713.
- H2O [cytosol] + ATP [cytosol] + Ala-His [extracellular] => ADP [cytosol] + Phosphate [cytosol] + H+ [cytosol] + Ala-His [cytosol]. oligopeptide-transporting ATPase (EC 3.6.3.23, 3.A.1.5.-), encoded by (1587__SBML_DOTSBML_DOT__peg.266 or 1587__SBML_DOTSBML_DOT__peg.378) or (1587__SBML_DOTSBML_DOT__peg.264 or 1587__SBML_DOTSBML_DOT__peg.376) or (1587__SBML_DOTSBML_DOT__peg.265 or 1587__SBML_DOTSBML_DOT__peg.379) or (1587__SBML_DOTSBML_DOT__peg.1302 or 1587__SBML_DOTSBML_DOT__peg.1406 or 1587__SBML_DOTSBML_DOT__peg.260 or 1587__SBML_DOTSBML_DOT__peg.261 or 1587__SBML_DOTSBML_DOT__peg.374 or 1587__SBML_DOTSBML_DOT__peg.375).
- H2O [cytosol] + ATP [cytosol] + Thiamin [extracellular] => ADP [cytosol] + Phosphate [cytosol] + H+ [cytosol] + Thiamin [cytosol]. thiamine transport via ABC system (EC 7.6.2.p), encoded by 1587__SBML_DOTSBML_DOT__peg.1929 and 1587__SBML_DOTSBML_DOT__peg.1930.
- CO2 [extracellular] <=> CO2 [cytosol]. CO2 transporter via diffusion, no gene assigned.
- Mn2+ [extracellular] + H+ [extracellular] => Mn2+ [cytosol] + H+ [cytosol]. manganese transport in via proton symport (EC 2.A.55.-.-), no gene assigned.
- H2O [cytosol] + ATP [cytosol] + Spermidine [extracellular] => ADP [cytosol] + Phosphate [cytosol] + H+ [cytosol] + Spermidine [cytosol]. spermidine transport via ABC system (EC 3.6.3.31), no gene assigned.
- NAD [cytosol] + 2.8 H+ [extracellular] + 2-Demethylmenaquinol 8 [cytosol] => NADH [cytosol] + 3.8 H+ [cytosol] + 2-Demethylmenaquinone 8 [cytosol]. NADH dehydrogenase (demethylmenaquinone-8 & 2.8 protons) (EC 1.6.5.3), no gene assigned.
- H2O [cytosol] + ATP [cytosol] + L-Valine [extracellular] => ADP [cytosol] + Phosphate [cytosol] + H+ [cytosol] + L-Valine [cytosol]. nonpolar-amino-acid-transporting ATPase (EC 3.6.3.22), no gene assigned.
- Ca2+ [extracellular] + H+ [cytosol] => Ca2+ [cytosol] + H+ [extracellular]. calcium transport in/out via proton antiporter (EC 2.A.19.-.-), no gene assigned.
- H2O [cytosol] + ATP [cytosol] + L-Isoleucine [extracellular] => ADP [cytosol] + Phosphate [cytosol] + H+ [cytosol] + L-Isoleucine [cytosol]. nonpolar-amino-acid-transporting ATPase (EC 3.6.3.22), no gene assigned.
- H+ [extracellular] + Folate [extracellular] => H+ [cytosol] + Folate [cytosol]. folate transport via proton simport, no gene assigned.
- NADP [extracellular] => NADP [cytosol]. NADP transporter, no gene assigned.
- H2O [cytosol] + ATP [cytosol] + Heme [extracellular] => ADP [cytosol] + Phosphate [cytosol] + Heme [cytosol] + H+ [cytosol]. Heme transport via ABC system, no gene assigned.
- H2O [cytosol] + ATP [cytosol] + Cobinamide [extracellular] => ADP [cytosol] + Phosphate [cytosol] + H+ [cytosol] + Cobinamide [cytosol]. Cobinamide transport via ABC system (EC 7.6.2.g), no gene assigned.
- H2O [cytosol] + ATP [cytosol] + L-Arginine [extracellular] => ADP [cytosol] + Phosphate [cytosol] + L-Arginine [cytosol] + H+ [cytosol]. ATP phosphohydrolase (polar-amino-acid-importing) (EC 3.6.3.21, 3.A.1.3.-), no gene assigned.
- dGTP [extracellular] => dGTP [cytosol]. Dinucleoside transport (dGTP), no gene assigned.
- L-Tryptophan [extracellular] + H+ [extracellular] => L-Tryptophan [cytosol] + H+ [cytosol]. L-tryptophan transport in via proton symport (EC 2.A.3.1.-), no gene assigned.
- GTP [extracellular] => GTP [cytosol]. Nucleoside transport (GTP), no gene assigned.
- Cl- [extracellular] => Cl- [cytosol]. chlorideion transport out via diffusion, no gene assigned.
- H2O [cytosol] + ATP [cytosol] + Putrescine [extracellular] => ADP [cytosol] + Phosphate [cytosol] + H+ [cytosol] + Putrescine [cytosol]. putrescine transport via ABC system (EC 3.6.3.31), no gene assigned.
- CoA [extracellular] => CoA [cytosol]. CoA transporter, no gene assigned.
- H2O [cytosol] + ATP [cytosol] + meso-2,6-Diaminopimelate [extracellular] => ADP [cytosol] + Phosphate [cytosol] + H+ [cytosol] + meso-2,6-Diaminopimelate [cytosol]. M-diaminopimelic acid ABC transport (EC 7.4.2.-), no gene assigned.
- H+ [extracellular] + ocdca [extracellular] => H+ [cytosol] + ocdca [cytosol]. Octadecanoate transport via proton symport, no gene assigned.
- H+ [extracellular] + Adenosine [extracellular] => H+ [cytosol] + Adenosine [cytosol]. ADNt2r, no gene assigned.
- H2O [cytosol] + ATP [cytosol] + L-Lysine [extracellular] => ADP [cytosol] + Phosphate [cytosol] + L-Lysine [cytosol] + H+ [cytosol]. ATP phosphohydrolase (polar-amino-acid-importing) (EC 3.6.3.21), no gene assigned.
- Menaquinone 7 [extracellular] => Menaquinone 7 [cytosol]. Menaquinone transport, no gene assigned.
- Sulfate [extracellular] + H+ [extracellular] => Sulfate [cytosol] + H+ [cytosol]. sulfate transport in via proton symport (EC 2.A.53.-.-), no gene assigned.
- H2O [cytosol] + ATP [cytosol] + Cu2+ [extracellular] => ADP [cytosol] + Phosphate [cytosol] + Cu2+ [cytosol] + H+ [cytosol]. Copper transport via ABC system, encoded by 1587__SBML_DOTSBML_DOT__peg.2196 or 1587__SBML_DOTSBML_DOT__peg.476.
- H2O [cytosol] + ATP [cytosol] + Cu2+ [cytosol] => ADP [cytosol] + Phosphate [cytosol] + Cu2+ [extracellular] + H+ [cytosol]. Copper-transporting ATPase (EC 3.6.3.-, 3.6.3.4, 3.A.3.-.-), encoded by 1587__SBML_DOTSBML_DOT__peg.2196 or 1587__SBML_DOTSBML_DOT__peg.476.
- H2O [cytosol] + ATP [cytosol] + Mg [extracellular] => ADP [cytosol] + Phosphate [cytosol] + H+ [cytosol] + Mg [cytosol]. Mg2+-importing ATPase (EC 3.6.3.2, 7.2.2.m), no gene assigned.
- Mg [cytosol] <=> Mg [extracellular]. magnesium transport in/out via permease (no H+) (EC 1.A.35.-.-), encoded by 1587__SBML_DOTSBML_DOT__peg.2096 or 1587__SBML_DOTSBML_DOT__peg.965 or 1587__SBML_DOTSBML_DOT__peg.966.